# De Novo Triacylglycerol Biosynthesis TG(22:5(7Z,10Z,13Z,16Z,19Z)/20:5(5Z,8Z,11Z,14Z,17Z)/22:5(7Z,10Z,13Z,16Z,19Z)) (SMP0016165, PW017040)

Organism: Homo sapiens
Category: Metabolic

## Summary
A triglyceride (TG, triacylglycerol, TAG, or triacylglyceride) is an ester derived from glycerol and three fatty acids. Triglycerides are the main constituents of body fat in humans and other animals, as well as vegetable fat. They are also present in the blood to enable the bidirectional transference of adipose fat and blood glucose from the liver, and are a major component of human skin oils. (Wikipedia) De novo biosynthesis of triglycerides is also known as the phosphatidic acid pathway, and it is mainly associated with the liver and adipose tissue. All membrane-localized enzymes are coloured dark green in the image. First, dihydroxyacetone phosphate (or glycerone phosphate) from glycolysis is used by the cytosolic enzyme glycerol-3-phosphate dehydrogenase [NAD(+)] to synthesize sn-glycerol 3-phosphate. Second, the mitochondrial outer membrane enzyme glycerol-3-phosphate acyltransferase esterifies an acyl-group to the sn-1 position of sn-glycerol 3-phosphate to form 1-acyl-sn-glycerol 3-phosphate (lysophosphatidic acid or LPA). The next three steps are localized to the endoplasmic reticulum membrane. The enzyme 1-acyl-sn-glycerol-3-phosphate acyltransferase converts LPA into phosphatidic acid (1,2-diacyl-sn-glycerol 3-phosphate) by esterifying an acyl-group to the sn-2 position of the glycerol backbone. Next, magnesium-dependent phosphatidate phosphatase catalyzes the conversion of phosphatidic acid into diacylglycerol. Last, the enzyme diacylglycerol O-acyltransferase synthesizes triacylglycerol from diacylglycerol and a fatty acyl-CoA.

## Steps
1. NADH + Dihydroxyacetone phosphate + Hydrogen Ion => NAD + Glycerol 3-phosphate; catalyst: Glycerol-3-phosphate dehydrogenase [NAD(+)], cytoplasmic (GPD1)
2. Clupanodonoyl-CoA + Glycerol 3-phosphate => Coenzyme A + LPA(22:5(7Z,10Z,13Z,16Z,19Z)/0:0); catalyst: Glycerol-3-phosphate acyltransferase 1, mitochondrial (GPAM)
3. Eicosapentaenoyl-CoA + LPA(22:5(7Z,10Z,13Z,16Z,19Z)/0:0) => Coenzyme A + PA(22:5(7Z,10Z,13Z,16Z,19Z)/20:5(5Z,8Z,11Z,14Z,17Z)); catalyst: 1-acyl-sn-glycerol-3-phosphate acyltransferase alpha (AGPAT1)
4. Water + PA(22:5(7Z,10Z,13Z,16Z,19Z)/20:5(5Z,8Z,11Z,14Z,17Z)) => DG(22:5(7Z,10Z,13Z,16Z,19Z)/20:5(5Z,8Z,11Z,14Z,17Z)/0:0) + Phosphate; catalyst: Phosphatidate phosphatase LPIN1 (LPIN1)
5. Clupanodonoyl-CoA + DG(22:5(7Z,10Z,13Z,16Z,19Z)/20:5(5Z,8Z,11Z,14Z,17Z)/0:0) => Coenzyme A + TG(22:5(7Z,10Z,13Z,16Z,19Z)/20:5(5Z,8Z,11Z,14Z,17Z)/22:5(7Z,10Z,13Z,16Z,19Z))[iso3]; catalyst: Diacylglycerol O-acyltransferase 1 (DGAT1)

## Linked pathways
Glycolysis via Dihydroxyacetone phosphate

## Proteins
Glycerol-3-phosphate acyltransferase 1, mitochondrial (GPAM, Q9HCL2); Glycerol-3-phosphate dehydrogenase [NAD(+)], cytoplasmic (GPD1, P21695); 1-acyl-sn-glycerol-3-phosphate acyltransferase alpha (AGPAT1, Q99943); Diacylglycerol O-acyltransferase 1 (DGAT1, O75907); Phosphatidate phosphatase LPIN1 (LPIN1, Q14693)

## Metabolites
Clupanodonoyl-CoA; Coenzyme A; DG(22:5(7Z,10Z,13Z,16Z,19Z)/20:5(5Z,8Z,11Z,14Z,17Z)/0:0); Dihydroxyacetone phosphate; Eicosapentaenoyl-CoA; Glycerol 3-phosphate; Hydrogen Ion; LPA(22:5(7Z,10Z,13Z,16Z,19Z)/0:0); NAD; NADH; PA(22:5(7Z,10Z,13Z,16Z,19Z)/20:5(5Z,8Z,11Z,14Z,17Z)); Phosphate; TG(22:5(7Z,10Z,13Z,16Z,19Z)/20:5(5Z,8Z,11Z,14Z,17Z)/22:5(7Z,10Z,13Z,16Z,19Z))[iso3]; Water

## References
PMID 18238778, PMID 21873652, PMID 16214399, PMID 8944226, PMID 24549054, PMID 7772607, PMID 14702039, PMID 17974005